Pathway: Naphthalene degradation - Lactobacillus helveticus KLDS1.8701
KEGG pathway lhd00626
Organism: Lactobacillus helveticus KLDS1.8701 (Prokaryotes > Bacteria > Bacilli > Lactobacillus)
Genes are placed on KEGG's reference pathway by orthology. The organism may not use every step.
Class: Metabolism > Xenobiotics biodegradation and metabolism

Reactions:
  1-Hydroxymethylnaphthalene => 1-Naphthaldehyde. 1-Hydroxymethylnaphthalene + NAD+ <=> 1-Naphthaldehyde + NADH + H+ (R06917, EC 1.1.1.1). Catalysed by acetaldehyde dehydrogenase / alcohol dehydrogenase: HUO_09665.
  (2-Naphthyl)methanol => 2-Naphthaldehyde. (2-Naphthyl)methanol + NAD+ <=> 2-Naphthaldehyde + NADH + H+ (R06927, EC 1.1.1.1). Catalysed by acetaldehyde dehydrogenase / alcohol dehydrogenase: HUO_09665.
